A KEGG organism pathway
Organism: Salmonella enterica subsp. enterica serovar Typhimurium UK-1 (Prokaryotes > Bacteria > Enterobacteria > Salmonella)
Derived from the reference map by orthology, which does not show that the pathway is active here.

## Reactions
- 1-Hydroxymethylnaphthalene => 1-Naphthaldehyde. 1-Hydroxymethylnaphthalene + NAD+ <=> 1-Naphthaldehyde + NADH + H+ (R06917, EC 1.1.1.1). Catalysed by alcohol dehydrogenase: STMUK_4029; S-(hydroxymethyl)glutathione dehydrogenase / alcohol dehydrogenase: STMUK_1596; acetaldehyde dehydrogenase / alcohol dehydrogenase: adhE (STMUK_1722); alcohol dehydrogenase, propanol-preferring: adhA (STMUK_1536).
- (2-Naphthyl)methanol => 2-Naphthaldehyde. (2-Naphthyl)methanol + NAD+ <=> 2-Naphthaldehyde + NADH + H+ (R06927, EC 1.1.1.1). Catalysed by alcohol dehydrogenase: STMUK_4029; S-(hydroxymethyl)glutathione dehydrogenase / alcohol dehydrogenase: STMUK_1596; acetaldehyde dehydrogenase / alcohol dehydrogenase: adhE; alcohol dehydrogenase, propanol-preferring: adhA.

The pathway described above: Naphthalene degradation - Salmonella enterica subsp. enterica serovar Typhimurium UK-1
KEGG pathway sej00626
Class: Metabolism > Xenobiotics biodegradation and metabolism
